128 (SBRG/bigg_models): Anaplerotic Reactions
Organism: an organism or community that the file does not name
8 reactions and 10 genes.

- Isocitrate -> Succinate + Glyoxylate in the cytosol. Isocitrate lyase (EC 4.1.3.1), encoded by ECDH10B_4204.
- Acetyl-CoA + H2O + Glyoxylate -> CoA + H+ + L-Malate in the cytosol. Malate synthase (EC 2.3.3.9), encoded by ECDH10B_4203 or ECDH10B_3152.
- NAD+ + L-Malate -> CO2 + NADH + Pyruvate in the cytosol. Malic enzyme (NAD) (EC 1.1.1.38, 1.1.1.39), encoded by ECDH10B_1610.
- NADP+ + L-Malate -> NADPH + Pyruvate + CO2 in the cytosol. Malic enzyme (NADP) (EC 1.1.1.40), encoded by ECDH10B_2628.
- H2O + Diphosphate -> 2 Phosphate + H+ in the cytosol. Inorganic diphosphatase (EC 3.6.1.1), encoded by ECDH10B_2912 or ECDH10B_4421 or ECDH10B_2668.
- Inorganic triphosphate + H2O -> Diphosphate + Phosphate + H+ in the cytosol. Inorganic triphosphatase (EC 3.6.1.25), encoded by ECDH10B_2668 or ECDH10B_2912.
- Phosphoenolpyruvate + H2O + CO2 -> Oxaloacetate + Phosphate + H+ in the cytosol. Phosphoenolpyruvate carboxylase (EC 4.1.1.31), encoded by ECDH10B_4144.
- Oxaloacetate + ATP -> ADP + Phosphoenolpyruvate + CO2 in the cytosol. Phosphoenolpyruvate carboxykinase (EC 4.1.1.49), encoded by ECDH10B_3578.

Genes: ECDH10B_4204, ECDH10B_4203, ECDH10B_3152, ECDH10B_1610, ECDH10B_2628, ECDH10B_2912, ECDH10B_4421, ECDH10B_2668, ECDH10B_4144, ECDH10B_3578